One subsystem of Stanieria-Cyanosphaera (paromita98/RECONSTRUCTION-OF-GENOME-SCALE-METABOLIC-MODEL), a genome-scale metabolic model of Stanieria cyanosphaera: 3 reactions and 1 gene.

- H2O + UDP-N-acetylglucosamine => UDP + N-Acetyl-D-mannosamine in the cytosol. UDP-N-acetyl-D-glucosamine 2-epimerase (EC 5.1.3.14), encoded by NC_019748_1_3151327_3152409. KEGG R00414; MetaNetX MNXR105025.
- UDP-N-acetylglucosamine <=> UDP-N-acetyl-D-mannosamine in the cytosol. UDP-N-acetyl-D-glucosamine 2-epimerase (EC 5.1.3.14), encoded by NC_019748_1_3151327_3152409. MetaNetX MNXR105024.
- H2O + UDP-N-acetyl-D-mannosamine => UDP + N-Acetyl-D-mannosamine in the cytosol. N-acetyl-D-mannosamine N-acetylmannosaminohydrolase (EC 5.1.3.14), encoded by NC_019748_1_3151327_3152409. MetaNetX MNXR107680.

Subsystem: Salmonella enterica serotype O:54 O antigen biosynthesis